One subsystem of AGORA2 Lactobacillus rhamnosus LRHMDP3, a genome-scale metabolic model of Lactobacillus rhamnosus LRHMDP3, version 2.01: 494 reactions and 194 genes (part 2 of 3).
Reactions are grouped by the subsystem they have in other AGORA2 strains.

reaction | equation | compartment | EC | gene rule | PMID
L-cysteine reversible transport via proton symport | L-cysteine [extracellular] + H+ [extracellular] ⇌ L-cysteine [cytoplasm] + H+ [cytoplasm] | several | - | - | -
Glucuronate transport in via proton symport Deaminated Amiodarone Glucuronide (M14) | Deaminated Amiodarone Glucuronide (M14) [extracellular] + H+ [extracellular] → Deaminated Amiodarone Glucuronide (M14) [cytoplasm] + H+ [cytoplasm] | several | - | - | -
beta-glucuronidase reaction product export Deaminated Amiodarone (M5) | Deaminated Amiodarone (M5) [cytoplasm] → Deaminated Amiodarone (M5) [extracellular] | several | - | - | -
D-Alanine Transport via Proton Symport | D-alanine [extracellular] + H+ [extracellular] ⇌ D-alanine [cytoplasm] + H+ [cytoplasm] | several | - | LRHMDP3_RS07075 or (LRHMDP3_RS07075 and unknown gene) | -
Glucuronate transport in via proton symport Diclofenac Acyl Glucuronide | Diclofenac Acyl Glucuronide [extracellular] + H+ [extracellular] → Diclofenac Acyl Glucuronide [cytoplasm] + H+ [cytoplasm] | several | - | - | -
beta-glucuronidase reaction product export Diclofenac | Diclofenac [cytoplasm] → Diclofenac [extracellular] | several | - | - | -
Glucuronate transport in via proton symport Di-N-Desethylamiodarone Glucuronide Conjugate (DDEA_Glc) | Di-N-Desethylamiodarone Glucuronide Conjugate (DDEA_Glc) [extracellular] + H+ [extracellular] → Di-N-Desethylamiodarone Glucuronide Conjugate (DDEA_Glc) [cytoplasm] + H+ [cytoplasm] | several | - | - | -
beta-glucuronidase reaction product export Di-N-Desethylamiodarone (DDEA) | Di-N-Desethylamiodarone (DDEA) [cytoplasm] → Di-N-Desethylamiodarone (DDEA) [extracellular] | several | - | - | -
Glucuronate transport in via proton symport Desmethylastemozole Glucuronide | Desmethylastemozole Glucuronide [extracellular] + H+ [extracellular] → Desmethylastemozole Glucuronide [cytoplasm] + H+ [cytoplasm] | several | - | - | -
beta-glucuronidase reaction product export Desmethylastemizole | Desmethylastemizole [cytoplasm] → Desmethylastemizole [extracellular] | several | - | - | -
Dextrin uptake via ABC transporter | ATP [cytoplasm] + Dextrin [extracellular] + H2O [cytoplasm] → ADP [cytoplasm] + Dextrin [cytoplasm] + H+ [cytoplasm] + phosphate [cytoplasm] | several | - | - | -
Gemcitabine (2,2-difluorodeoxycytidine) Purine nucleoside ABC transporter | ATP [cytoplasm] + Gemcitabine [extracellular] + H2O [cytoplasm] → ADP [cytoplasm] + Gemcitabine [cytoplasm] + H+ [cytoplasm] + phosphate [cytoplasm] | several | - | - | -
2,2-Difluorodeoxyuridine export | 2,2-Difluorodeoxyuridine [cytoplasm] → 2,2-Difluorodeoxyuridine [extracellular] | several | - | - | -
Glucuronate transport in via proton symport Digoxin 16-Glucuronide | Digoxin 16-Glucuronide [extracellular] + H+ [extracellular] → Digoxin 16-Glucuronide [cytoplasm] + H+ [cytoplasm] | several | - | - | -
beta-glucuronidase reaction product export Digoxin | Digoxin [cytoplasm] → Digoxin [extracellular] | several | - | - | -
Glucuronate transport in via proton symport Deleobuvir Glucuronide | Deleobuvir Glucuronide [extracellular] + H+ [extracellular] → Deleobuvir Glucuronide [cytoplasm] + H+ [cytoplasm] | several | - | - | -
beta-glucuronidase reaction product export Deleobuvir | Deleobuvir [cytoplasm] → Deleobuvir [extracellular] | several | - | - | -
beta-glucuronidase reaction product export 5-O-Desmethyl Donepezil | 5-O-Desmethyl Donepezil [cytoplasm] → 5-O-Desmethyl Donepezil [extracellular] | several | - | - | -
beta-glucuronidase reaction product export 6-O-Desmethyldonepezil | 6-O-Desmethyldonepezil [cytoplasm] → 6-O-Desmethyldonepezil [extracellular] | several | - | - | -
Glucuronate transport in via proton symport Donepezil Metabolite M11 | Donepezil Metabolite M11 [extracellular] + H+ [extracellular] → Donepezil Metabolite M11 [cytoplasm] + H+ [cytoplasm] | several | - | - | -
Glucuronate transport in via proton symport Donepezil Metabolite M12 | Donepezil Metabolite M12 [extracellular] + H+ [extracellular] → Donepezil Metabolite M12 [cytoplasm] + H+ [cytoplasm] | several | - | - | -
Glucuronate transport in via proton symport Donepezil Metabolite M13 | Donepezil Metabolite M13 [extracellular] + H+ [extracellular] → Donepezil Metabolite M13 [cytoplasm] + H+ [cytoplasm] | several | - | - | -
Glucuronate transport in via proton symport Donepezil Metabolite M14 | Donepezil Metabolite M14 [extracellular] + H+ [extracellular] → Donepezil Metabolite M14 [cytoplasm] + H+ [cytoplasm] | several | - | - | -
beta-glucuronidase reaction product export Donepezil Metabolite M9 | Donepezil Metabolite M9 [cytoplasm] → Donepezil Metabolite M9 [extracellular] | several | - | - | -
Glucuronate transport in via proton symport Etravarine Dihydroxylated Glucuronide | Etravarine Dihydroxylated Glucuronide [extracellular] + H+ [extracellular] → Etravarine Dihydroxylated Glucuronide [cytoplasm] + H+ [cytoplasm] | several | - | - | -
beta-glucuronidase reaction product export Etravarine Dihydroxylated (M4  M5  M6) | Etravarine Dihydroxylated (M4, M5, M6) [cytoplasm] → Etravarine Dihydroxylated (M4, M5, M6) [extracellular] | several | - | - | -
Glucuronate transport in via proton symport Dihydroxyvoriconazole Glucuronide | Dihydroxyvoriconazole Glucuronide [extracellular] + H+ [extracellular] → Dihydroxyvoriconazole Glucuronide [cytoplasm] + H+ [cytoplasm] | several | - | - | -
beta-glucuronidase reaction product export Dihydroxyvoriconazole | Dihydroxyvoriconazole [cytoplasm] → Dihydroxyvoriconazole [extracellular] | several | - | - | -
Deoxyribose transport via ABC system | ATP [cytoplasm] + 2-deoxy-D-ribose [extracellular] + H2O [cytoplasm] → ADP [cytoplasm] + 2-deoxy-D-ribose [cytoplasm] + H+ [cytoplasm] + phosphate [cytoplasm] | several | - | LRHMDP3_RS05670 and LRHMDP3_RS05665 and LRHMDP3_RS05660 and LRHMDP3_RS05655 | -
d_Serine transport via proton symport | H+ [extracellular] + D-serine [extracellular] ⇌ H+ [cytoplasm] + D-serine [cytoplasm] | several | - | LRHMDP3_RS07075 | -
Glucuronate transport in via proton symport Dextrorphan O-Glucuronide | Dextrorphan O-Glucuronide [extracellular] + H+ [extracellular] → Dextrorphan O-Glucuronide [cytoplasm] + H+ [cytoplasm] | several | - | - | -
beta-glucuronidase reaction product export Dextrorphan | Dextrorphan [cytoplasm] → Dextrorphan [extracellular] | several | - | - | -
D-Lactate Transport via Proton Symport | H+ [extracellular] + D-lactate [extracellular] ⇌ H+ [cytoplasm] + D-lactate [cytoplasm] | several | - | - | -
Glucuronate transport in via proton symport Efavirenz Glucuronide | Efavirenz Glucuronide [extracellular] + H+ [extracellular] → Efavirenz Glucuronide [cytoplasm] + H+ [cytoplasm] | several | - | - | -
beta-glucuronidase reaction product export Efavirenz | Efavirenz [cytoplasm] → Efavirenz [extracellular] | several | - | - | -
Glucuronate transport in via proton symport Eltrombopag Glucuronide (M2) | Eltrombopag Glucuronide (M2) [extracellular] + H+ [extracellular] → Eltrombopag Glucuronide (M2) [cytoplasm] + H+ [cytoplasm] | several | - | - | -
Glucuronate transport in via proton symport Eltrombopag M3 (Glucuronide Conjugate) | Eltrombopag M3 (Glucuronide Conjugate) [extracellular] + H+ [extracellular] → Eltrombopag M3 (Glucuronide Conjugate) [cytoplasm] + H+ [cytoplasm] | several | - | - | -
Glucuronate transport in via proton symport Eltrombopag M4 (Glucuronide Conjugate) | Eltrombopag M4 (Glucuronide Conjugate) [extracellular] + H+ [extracellular] → Eltrombopag M4 (Glucuronide Conjugate) [cytoplasm] + H+ [cytoplasm] | several | - | - | -
beta-glucuronidase reaction product export Eltrombopag | Eltrombopag [cytoplasm] → Eltrombopag [extracellular] | several | - | - | -
beta-glucuronidase reaction product export estradiol | Estradiol c [cytoplasm] → Estradiol c [extracellular] | several | - | - | -
beta-glucuronidase reaction product export estriol | Estriol c [cytoplasm] → Estriol c [extracellular] | several | - | - | -
beta-glucuronidase reaction product export estrone | Estrone cytosol [cytoplasm] → Estrone cytosol [extracellular] | several | - | - | -
ethanesulfonate transport via ABC system | ATP [cytoplasm] + ethanesulfonate [extracellular] + H2O [cytoplasm] → ADP [cytoplasm] + ethanesulfonate [cytoplasm] + H+ [cytoplasm] + phosphate [cytoplasm] | several | - | LRHMDP3_RS02600 and unknown gene and LRHMDP3_RS02595 | -
ethanol reversible transport via proton symport | Ethanol [extracellular] + H+ [extracellular] ⇌ Ethanol [cytoplasm] + H+ [cytoplasm] | several | - | - | -
Glucuronate transport in via proton symport Ezetimibe Glucuronide | Ezetimibe Glucuronide [extracellular] + H+ [extracellular] → Ezetimibe Glucuronide [cytoplasm] + H+ [cytoplasm] | several | - | - | -
beta-glucuronidase reaction product export Ezetimibe | Ezetimibe [cytoplasm] → Ezetimibe [extracellular] | several | - | - | -
iron (II) transport via ABC system | ATP [cytoplasm] + Fe2+ [extracellular] + H2O [cytoplasm] → ADP [cytoplasm] + Fe2+ [cytoplasm] + H+ [cytoplasm] + phosphate [cytoplasm] | several | - | LRHMDP3_RS00740 | -
iron (III) transport via ABC system | ATP [cytoplasm] + Fe3+ [extracellular] + H2O [cytoplasm] → ADP [cytoplasm] + Fe3+ [cytoplasm] + H+ [cytoplasm] + phosphate [cytoplasm] | several | 3.6.3.30 | - | -
Folate Transport by ABCa11 | ATP [cytoplasm] + Folate [cytoplasm] + H2O [cytoplasm] → ADP [cytoplasm] + Folate [extracellular] + H+ [cytoplasm] + phosphate [cytoplasm] | several | - | 1203259.4.2787_25.peg | -
Folate secretion | Folate [cytoplasm] → Folate [extracellular] | several | - | - | -
formate transport via diffusion | Formate [extracellular] ⇌ Formate [cytoplasm] | several | - | - | -
D-fructose transport via PEP:Pyr PTS | D-Fructose [extracellular] + Phosphoenolpyruvate [cytoplasm] → D-Fructose 1-phosphate [cytoplasm] + Pyruvate [cytoplasm] | several | - | unknown gene and (LRHMDP3_RS05505 or LRHMDP3_RS05560 or LRHMDP3_RS02975 or LRHMDP3_RS02980 or LRHMDP3_RS11555) and LRHMDP3_RS01760 and (LRHMDP3_RS05560 or LRHMDP3_RS02975 or LRHMDP3_RS02980 or LRHMDP3_RS05570 or LRHMDP3_RS11555) and (LRHMDP3_RS11555 or LRHMDP3_RS02975 or LRHMDP3_RS02980 or LRHMDP3_RS05560) | -
Transport of D-Fructose via Uniport | D-Fructose [extracellular] ⇌ D-Fructose [cytoplasm] | several | - | - | -
Glucuronate transport in via proton symport fluvstatin-glucuronide | fluvstatin-glucuronide [extracellular] + H+ [extracellular] → fluvstatin-glucuronide [cytoplasm] + H+ [cytoplasm] | several | - | - | -
Glucuronate transport in via proton symport des-isopropyl-dihydro-fluvastatin-tetranor-glucuronide | des-isopropyl-dihydro-fluvastatin-tetranor-glucuronide [extracellular] + H+ [extracellular] → des-isopropyl-dihydro-fluvastatin-tetranor-glucuronide [cytoplasm] + H+ [cytoplasm] | several | - | - | -
beta-glucuronidase reaction product export des-isopropyl-dihydro-fluvastatin-tetranor | des-isopropyl-dihydro-fluvastatin-tetranor [cytoplasm] → des-isopropyl-dihydro-fluvastatin-tetranor [extracellular] | several | - | - | -
beta-glucuronidase reaction product export fluvastatin | fluvastatin [cytoplasm] → fluvastatin [extracellular] | several | - | - | -
Galactitol transport via PEP:Pyr PTS | galactitol [extracellular] + Phosphoenolpyruvate [cytoplasm] → Galactitol 1-phosphate [cytoplasm] + Pyruvate [cytoplasm] | several | - | unknown gene and (LRHMDP3_RS07885 or LRHMDP3_RS02915 or LRHMDP3_RS07480) and (LRHMDP3_RS07980 or LRHMDP3_RS07490 or LRHMDP3_RS07895 or LRHMDP3_RS02910) and (LRHMDP3_RS02905 or LRHMDP3_RS07485 or LRHMDP3_RS07910) and LRHMDP3_RS01760 | -
D-glucosamine transport via PEP:Pyr PTS | D-Glucosamine [extracellular] + Phosphoenolpyruvate [cytoplasm] → D-Glucosamine 6-phosphate [cytoplasm] + Pyruvate [cytoplasm] | several | - | LRHMDP3_RS01760 and unknown gene | -
gbbtn[c] ABC transport | ATP [cytoplasm] + gamma-butyrobetaine [extracellular] + H2O [cytoplasm] → ADP [cytoplasm] + gamma-butyrobetaine [cytoplasm] + H+ [cytoplasm] + phosphate [cytoplasm] | several | - | unknown gene and LRHMDP3_RS05990 and LRHMDP3_RS05985 | -
Glucuronate transport in via proton symport glucuronide-conjugate of 3-methoxy-acetaminophen | glucuronide-conjugate of 3-methoxy-acetaminophen [extracellular] + H+ [extracellular] → glucuronide-conjugate of 3-methoxy-acetaminophen [cytoplasm] + H+ [cytoplasm] | several | - | - | -
D-gluconate transport via proton symport, reversible | D-gluconate [extracellular] + H+ [extracellular] ⇌ D-gluconate [cytoplasm] + H+ [cytoplasm] | several | - | LRHMDP3_RS01475 | -
glucuronate transport in via proton symport | D-glucuronate [extracellular] + H+ [extracellular] ⇌ D-glucuronate [cytoplasm] + H+ [cytoplasm] | several | - | - | -
D-glucose transport via ABC system | ATP [cytoplasm] + D-glucose [extracellular] + H2O [cytoplasm] → ADP [cytoplasm] + D-glucose [cytoplasm] + H+ [cytoplasm] + phosphate [cytoplasm] | several | 3.6.3.17 | LRHMDP3_RS06880 | -
D-glucose transport via PEP:Pyr PTS | D-glucose [extracellular] + Phosphoenolpyruvate [cytoplasm] → D-Glucose 6-phosphate [cytoplasm] + Pyruvate [cytoplasm] | several | - | unknown genes and LRHMDP3_RS01760 and unknown gene) or ((LRHMDP3_RS07730 or LRHMDP3_RS07710) and (LRHMDP3_RS07730 or LRHMDP3_RS07710)) | -
Glucuronate transport in via proton symport Galantamine Glucuronide | Galantamine Glucuronide [extracellular] + H+ [extracellular] → Galantamine Glucuronide [cytoplasm] + H+ [cytoplasm] | several | - | - | -
beta-glucuronidase reaction product export Galantamine | Galantamine [cytoplasm] → Galantamine [extracellular] | several | - | - | -
L-glutamate transport via proton symport, reversible | L-glutamate [extracellular] + H+ [extracellular] ⇌ L-glutamate [cytoplasm] + H+ [cytoplasm] | several | - | - | -
Glycyl-L-asparagine transport via ABC system | ATP [cytoplasm] + Glycyl-L-asparagine [extracellular] + H2O [cytoplasm] → ADP [cytoplasm] + Glycyl-L-asparagine [cytoplasm] + H+ [cytoplasm] + phosphate [cytoplasm] | several | - | LRHMDP3_RS04435 or LRHMDP3_RS12520 or LRHMDP3_RS03255 or LRHMDP3_RS03245 or LRHMDP3_RS04450 or LRHMDP3_RS12510 or LRHMDP3_RS03250 or LRHMDP3_RS12525 or LRHMDP3_RS04440 or LRHMDP3_RS03235 or LRHMDP3_RS03230 or LRHMDP3_RS08210 or LRHMDP3_RS04460 or LRHMDP3_RS10930 or LRHMDP3_RS09700 or LRHMDP3_RS12505 or LRHMDP3_RS02840 | -
Glycyl-L-aspartate transport via ABC system | ATP [cytoplasm] + Glycyl-L-aspartate [extracellular] + H2O [cytoplasm] → ADP [cytoplasm] + Glycyl-L-aspartate [cytoplasm] + H+ [cytoplasm] + phosphate [cytoplasm] | several | - | LRHMDP3_RS03255 or LRHMDP3_RS12520 or LRHMDP3_RS04435 or LRHMDP3_RS03245 or LRHMDP3_RS12510 or LRHMDP3_RS04450 or LRHMDP3_RS12525 or LRHMDP3_RS03250 or LRHMDP3_RS04440 or LRHMDP3_RS03235 or LRHMDP3_RS04460 or LRHMDP3_RS10930 or LRHMDP3_RS03230 or LRHMDP3_RS08210 or LRHMDP3_RS09700 or LRHMDP3_RS02840 or LRHMDP3_RS12505 | -
Glycine betaine transport via ABC system | ATP [cytoplasm] + glycine betaine [extracellular] + H2O [cytoplasm] → ADP [cytoplasm] + glycine betaine [cytoplasm] + H+ [cytoplasm] + phosphate [cytoplasm] | several | - | (LRHMDP3_RS05990 and unknown gene and LRHMDP3_RS05985) or LRHMDP3_RS05145 or LRHMDP3_RS05150 or LRHMDP3_RS05990 | -
sn-Glycerol 3-phosphate transport via ABC system | ATP [cytoplasm] + Glycerol 3-phosphate [extracellular] + H2O [cytoplasm] → ADP [cytoplasm] + Glycerol 3-phosphate [cytoplasm] + H+ [cytoplasm] + phosphate [cytoplasm] | several | 3.6.3.20 | LRHMDP3_RS08075 or LRHMDP3_RS02205 or LRHMDP3_RS06865 or LRHMDP3_RS08060 or LRHMDP3_RS02995 or LRHMDP3_RS08065 or LRHMDP3_RS08070 | -
Gly-Cys ABC transporter | ATP [cytoplasm] + Gly-Cys [extracellular] + H2O [cytoplasm] → ADP [cytoplasm] + Gly-Cys [cytoplasm] + H+ [cytoplasm] + phosphate [cytoplasm] | several | - | LRHMDP3_RS03255 or LRHMDP3_RS12520 or LRHMDP3_RS04435 or LRHMDP3_RS03245 or LRHMDP3_RS12510 or LRHMDP3_RS04450 or LRHMDP3_RS04440 or LRHMDP3_RS03250 or LRHMDP3_RS12525 or LRHMDP3_RS08210 or LRHMDP3_RS03230 or LRHMDP3_RS10930 or LRHMDP3_RS04460 or LRHMDP3_RS03235 or LRHMDP3_RS12505 or LRHMDP3_RS02840 or LRHMDP3_RS09700 | -
Glycerol Transport via Channel | Glycerol [cytoplasm] ⇌ Glycerol [extracellular] | several | - | LRHMDP3_RS02350 or LRHMDP3_RS08965 | -
Glycyl-L-glutamine transport via ABC system | ATP [cytoplasm] + Glycyl-L-glutamine [extracellular] + H2O [cytoplasm] → ADP [cytoplasm] + Glycyl-L-glutamine [cytoplasm] + H+ [cytoplasm] + phosphate [cytoplasm] | several | - | LRHMDP3_RS12520 or LRHMDP3_RS03255 or LRHMDP3_RS04435 or LRHMDP3_RS03245 or LRHMDP3_RS12510 or LRHMDP3_RS04450 or LRHMDP3_RS03250 or LRHMDP3_RS12525 or LRHMDP3_RS04440 or LRHMDP3_RS12505 or LRHMDP3_RS02840 or LRHMDP3_RS09700 or LRHMDP3_RS03230 or LRHMDP3_RS08210 or LRHMDP3_RS10930 or LRHMDP3_RS04460 or LRHMDP3_RS03235 | -
Glycyl-L-glutamate transport via ABC system | ATP [cytoplasm] + Glycyl-L-glutamate [extracellular] + H2O [cytoplasm] → ADP [cytoplasm] + Glycyl-L-glutamate [cytoplasm] + H+ [cytoplasm] + phosphate [cytoplasm] | several | - | LRHMDP3_RS12520 or LRHMDP3_RS03255 or LRHMDP3_RS04435 or LRHMDP3_RS03245 or LRHMDP3_RS12510 or LRHMDP3_RS04450 or LRHMDP3_RS03250 or LRHMDP3_RS12525 or LRHMDP3_RS04440 or LRHMDP3_RS02840 or LRHMDP3_RS12505 or LRHMDP3_RS09700 or LRHMDP3_RS04460 or LRHMDP3_RS10930 or LRHMDP3_RS03230 or LRHMDP3_RS08210 or LRHMDP3_RS03235 | -
Transport of Glycylleucine by the Apical Pept1 Amino Acid Transporters | Glycylleucine [extracellular] + H+ [extracellular] → Glycylleucine [cytoplasm] + H+ [cytoplasm] | several | - | LRHMDP3_RS12520 or LRHMDP3_RS03255 or LRHMDP3_RS04435 or LRHMDP3_RS03245 or LRHMDP3_RS12510 or LRHMDP3_RS04450 or LRHMDP3_RS12525 or LRHMDP3_RS03250 or LRHMDP3_RS04440 or LRHMDP3_RS09700 or LRHMDP3_RS12505 or LRHMDP3_RS02840 or LRHMDP3_RS03235 or LRHMDP3_RS08210 or LRHMDP3_RS03230 or LRHMDP3_RS04460 or LRHMDP3_RS10930 | -
Glycyl-L-methionine transport via ABC system | ATP [cytoplasm] + Glycyl-L-methionine [extracellular] + H2O [cytoplasm] → ADP [cytoplasm] + Glycyl-L-methionine [cytoplasm] + H+ [cytoplasm] + phosphate [cytoplasm] | several | - | LRHMDP3_RS03255 or LRHMDP3_RS12520 or LRHMDP3_RS04435 or LRHMDP3_RS04450 or LRHMDP3_RS12510 or LRHMDP3_RS03245 or LRHMDP3_RS03250 or LRHMDP3_RS12525 or LRHMDP3_RS04440 or LRHMDP3_RS09700 or LRHMDP3_RS12505 or LRHMDP3_RS02840 or LRHMDP3_RS03235 or LRHMDP3_RS03230 or LRHMDP3_RS08210 or LRHMDP3_RS10930 or LRHMDP3_RS04460 | -
Glycyl-L-phenylalanine transport via ABC system | ATP [cytoplasm] + Glycylphenylalanine [extracellular] + H2O [cytoplasm] → ADP [cytoplasm] + Glycylphenylalanine [cytoplasm] + H+ [cytoplasm] + phosphate [cytoplasm] | several | - | LRHMDP3_RS12520 or LRHMDP3_RS03255 or LRHMDP3_RS04435 or LRHMDP3_RS03245 or LRHMDP3_RS12510 or LRHMDP3_RS04450 or LRHMDP3_RS04440 or LRHMDP3_RS12525 or LRHMDP3_RS03250 or LRHMDP3_RS10930 or LRHMDP3_RS04460 or LRHMDP3_RS03230 or LRHMDP3_RS08210 or LRHMDP3_RS03235 or LRHMDP3_RS02840 or LRHMDP3_RS12505 or LRHMDP3_RS09700 | -
Glycyl-L-proline transport via ABC system | ATP [cytoplasm] + Glycylproline [extracellular] + H2O [cytoplasm] → ADP [cytoplasm] + Glycylproline [cytoplasm] + H+ [cytoplasm] + phosphate [cytoplasm] | several | - | LRHMDP3_RS03255 or LRHMDP3_RS12520 or LRHMDP3_RS04435 or LRHMDP3_RS04450 or LRHMDP3_RS12510 or LRHMDP3_RS03245 or LRHMDP3_RS04440 or LRHMDP3_RS12525 or LRHMDP3_RS03250 or LRHMDP3_RS03235 or LRHMDP3_RS04460 or LRHMDP3_RS10930 or LRHMDP3_RS03230 or LRHMDP3_RS08210 or LRHMDP3_RS09700 or LRHMDP3_RS02840 or LRHMDP3_RS12505 | -
Glycyl-L-tyrosine transport via ABC system | ATP [cytoplasm] + Glycyl-L-tyrosine [extracellular] + H2O [cytoplasm] → ADP [cytoplasm] + Glycyl-L-tyrosine [cytoplasm] + H+ [cytoplasm] + phosphate [cytoplasm] | several | - | LRHMDP3_RS12520 or LRHMDP3_RS03255 or LRHMDP3_RS04435 or LRHMDP3_RS03245 or LRHMDP3_RS12510 or LRHMDP3_RS04450 or LRHMDP3_RS03250 or LRHMDP3_RS12525 or LRHMDP3_RS04440 or LRHMDP3_RS03235 or LRHMDP3_RS08210 or LRHMDP3_RS03230 or LRHMDP3_RS04460 or LRHMDP3_RS10930 or LRHMDP3_RS09700 or LRHMDP3_RS12505 or LRHMDP3_RS02840 | -
Glycine Reversible Transport via Proton Symport | Glycine [extracellular] + H+ [extracellular] ⇌ Glycine [cytoplasm] + H+ [cytoplasm] | several | - | 1203259.4.1365_7.peg | -
Glucuronate transport in via proton symport Gemfibrozil 1-O-Beta-Glucuronide | Gemfibrozil 1-O-Beta-Glucuronide [extracellular] + H+ [extracellular] → Gemfibrozil 1-O-Beta-Glucuronide [cytoplasm] + H+ [cytoplasm] | several | - | - | -
Glucuronate transport in via proton symport M3 Glucuronide | M3 Glucuronide [extracellular] + H+ [extracellular] → M3 Glucuronide [cytoplasm] + H+ [cytoplasm] | several | - | - | -
beta-glucuronidase reaction product export Gemfibrozil M3 (Benzoic Acid Metabolite) | Gemfibrozil M3 (Benzoic Acid Metabolite) [cytoplasm] → Gemfibrozil M3 (Benzoic Acid Metabolite) [extracellular] | several | - | - | -
Glucuronate transport in via proton symport M2 Glucuronide | M2 Glucuronide [extracellular] + H+ [extracellular] → M2 Glucuronide [cytoplasm] + H+ [cytoplasm] | several | - | - | -
beta-glucuronidase reaction product export Gemfibrozil M2 (Benzyl Alcohol Metabolite) | Gemfibrozil M2 (Benzyl Alcohol Metabolite) [cytoplasm] → Gemfibrozil M2 (Benzyl Alcohol Metabolite) [extracellular] | several | - | - | -
Glucuronate transport in via proton symport M1 Glucuronide | M1 Glucuronide [extracellular] + H+ [extracellular] → M1 Glucuronide [cytoplasm] + H+ [cytoplasm] | several | - | - | -
beta-glucuronidase reaction product export Gemfibrozil M1 (4-Ring Hydroxylated Metabolite) | Gemfibrozil M1 (4-Ring Hydroxylated Metabolite) [cytoplasm] → Gemfibrozil M1 (4-Ring Hydroxylated Metabolite) [extracellular] | several | - | - | -
beta-glucuronidase reaction product export Gemfibrozil | Gemfibrozil [cytoplasm] → Gemfibrozil [extracellular] | several | - | - | -
Glucuronate transport in via proton symport glucuronide-thiomethyl-acetaminophen conjugate | glucuronide-thiomethyl-acetaminophen conjugate [extracellular] + H+ [extracellular] → glucuronide-thiomethyl-acetaminophen conjugate [cytoplasm] + H+ [cytoplasm] | several | - | - | -
guanine transport in via proton symport | Guanine [extracellular] + H+ [extracellular] → Guanine [cytoplasm] + H+ [cytoplasm] | several | - | - | -
H2O Transport via Diffusion | H2O [extracellular] ⇌ H2O [cytoplasm] | several | - | - | -
Heme transport via ABC system | ATP [cytoplasm] + H2O [cytoplasm] + Protoheme [extracellular] → ADP [cytoplasm] + H+ [cytoplasm] + Protoheme [cytoplasm] + phosphate [cytoplasm] | several | 3.6.3.41 | - | -
hexanesulfonate transport via ABC system | ATP [cytoplasm] + H2O [cytoplasm] + hexanesulfonate [extracellular] → ADP [cytoplasm] + H+ [cytoplasm] + hexanesulfonate [cytoplasm] + phosphate [cytoplasm] | several | - | LRHMDP3_RS02595 and unknown gene and LRHMDP3_RS02600 | -
Mercury (Hg+2) ABC transporter | ATP [cytoplasm] + H2O [cytoplasm] + Hg2+ [cytoplasm] → ADP [cytoplasm] + H+ [cytoplasm] + Hg2+ [extracellular] + phosphate [cytoplasm] | several | - | WP_005715840.1 or LRHMDP3_RS10220 or LRHMDP3_RS09945 or LRHMDP3_RS08220 or LRHMDP3_RS13200 | -
Transport of L-Histidine by Y+ Transporter | L-histidine [cytoplasm] ⇌ L-histidine [extracellular] | several | - | 1203259.4.970_16.peg | -
Hydroxymethylpyrimidine transport via ABC | 4-Amino-5-hydroxymethyl-2-methylpyrimidine [extracellular] + ATP [cytoplasm] + H2O [cytoplasm] → 4-Amino-5-hydroxymethyl-2-methylpyrimidine [cytoplasm] + ADP [cytoplasm] + H+ [cytoplasm] + phosphate [cytoplasm] | several | - | 1203259.4.1666_26.peg or 1203259.4.1667_29.peg or 1203259.4.1668_28.peg | -
Glucuronate transport in via proton symport Hesperetin 3 7-Diglucuronide | H+ [extracellular] + Hesperetin 3,7-Diglucuronide [extracellular] → H+ [cytoplasm] + Hesperetin 3,7-Diglucuronide [cytoplasm] | several | - | - | -
Glucuronate transport in via proton symport Hesperetin 3-O-Glucuronide 7-Sulfate | H+ [extracellular] + Hesperetin 3-O-Glucuronide 7-Sulfate [extracellular] → H+ [cytoplasm] + Hesperetin 3-O-Glucuronide 7-Sulfate [cytoplasm] | several | - | - | -
beta-glucuronidase reaction product export Hesperetin 3-O-Sulfate | Hesperetin 3-O-Sulfate [cytoplasm] → Hesperetin 3-O-Sulfate [extracellular] | several | - | - | -
Glucuronate transport in via proton symport Hesperetin 7-O-Glucuronide 3-Sulfate | H+ [extracellular] + Hesperetin 7-O-Glucuronide 3-Sulfate [extracellular] → H+ [cytoplasm] + Hesperetin 7-O-Glucuronide 3-Sulfate [cytoplasm] | several | - | - | -
beta-glucuronidase reaction product export Hesperetin 7-O-Sulfate | Hesperetin 7-O-Sulfate [cytoplasm] → Hesperetin 7-O-Sulfate [extracellular] | several | - | - | -
beta-glucuronidase reaction product export Hesperetin | Hesperetin [cytoplasm] → Hesperetin [extracellular] | several | - | - | -
Glucuronate transport in via proton symport ibuprofen acyl glucuronide | H+ [extracellular] + ibuprofen acyl glucuronide [extracellular] → H+ [cytoplasm] + ibuprofen acyl glucuronide [cytoplasm] | several | - | - | -
beta-glucuronidase reaction product export ibuprofen-S | ibuprofen-S [cytoplasm] → ibuprofen-S [extracellular] | several | - | - | -
L-isoleucine transport via ABC system | ATP [cytoplasm] + H2O [cytoplasm] + L-isoleucine [extracellular] → ADP [cytoplasm] + H+ [cytoplasm] + L-isoleucine [cytoplasm] + phosphate [cytoplasm] | several | - | 1203259.4.2286_22.peg or 1203259.4.2287_23.peg or 1203259.4.2288_26.peg or 1203259.4.2289_25.peg or 1203259.4.2290_24.peg | -
L-isoleucine reversible transport via proton symport | H+ [extracellular] + L-isoleucine [extracellular] ⇌ H+ [cytoplasm] + L-isoleucine [cytoplasm] | several | - | LRHMDP3_RS01515 or LRHMDP3_RS08710 | -
Transport of L-Isoleucine  via Sodium Symport | L-isoleucine [extracellular] + Sodium [extracellular] → L-isoleucine [cytoplasm] + Sodium [cytoplasm] | several | - | 1203259.4.1006_27.peg or 1203259.4.2643_27.peg | -
Glucuronate transport in via proton symport Indomethacin Glucuronide | H+ [extracellular] + Indomethacin Glucuronide [extracellular] → H+ [cytoplasm] + Indomethacin Glucuronide [cytoplasm] | several | - | - | -
beta-glucuronidase reaction product export Indomethacin | Indomethacin [cytoplasm] → Indomethacin [extracellular] | several | - | - | -
Transport of Inositol via Proton Symport | H+ [extracellular] + myo-inositol [extracellular] ⇌ H+ [cytoplasm] + myo-inositol [cytoplasm] | several | 2.6.1.42 | LRHMDP3_RS01755 or WP_005717970.1 or LRHMDP3_RS01400 | -
Inulin import through ABC transport system | ATP [cytoplasm] + H2O [cytoplasm] + Chicory inulin [extracellular] → ADP [cytoplasm] + H+ [cytoplasm] + Chicory inulin [cytoplasm] + phosphate [cytoplasm] | several | - | - | -
Glucuronate transport in via proton symport Indanyl Glucuronide M1 | H+ [extracellular] + Indanyl Glucuronide M1 [extracellular] → H+ [cytoplasm] + Indanyl Glucuronide M1 [cytoplasm] | several | - | - | -
beta-glucuronidase reaction product export Indinavir | Indinavir [cytoplasm] → Indinavir [extracellular] | several | - | - | -
isethionate transport via ABC system | ATP [cytoplasm] + H2O [cytoplasm] + Isethionic acid [extracellular] → ADP [cytoplasm] + H+ [cytoplasm] + Isethionic acid [cytoplasm] + phosphate [cytoplasm] | several | - | unknown gene and LRHMDP3_RS02600 and LRHMDP3_RS02595 | -
Glucuronate transport in via proton symport Isosorbide 5-Mononitrate 2-Beta-D-Glucuronide | H+ [extracellular] + Isosorbide 5-Mononitrate 2-Beta-D-Glucuronide [extracellular] → H+ [cytoplasm] + Isosorbide 5-Mononitrate 2-Beta-D-Glucuronide [cytoplasm] | several | - | - | -
beta-glucuronidase reaction product export Isosorbide 5-Mononitrate | Isosorbide 5-Mononitrate [cytoplasm] → Isosorbide 5-Mononitrate [extracellular] | several | - | - | -
Glucuronate transport in via proton symport Ketoprofen Glucuronide | H+ [extracellular] + Ketoprofen Glucuronide [extracellular] → H+ [cytoplasm] + Ketoprofen Glucuronide [cytoplasm] | several | - | - | -
beta-glucuronidase reaction product export Ketoprofen (2-(3-Benzoylphenyl)Propionic Acid) | Ketoprofen (2-(3-Benzoylphenyl)Propionic Acid) [cytoplasm] → Ketoprofen (2-(3-Benzoylphenyl)Propionic Acid) [extracellular] | several | - | - | -
Lactose transport via PEP:Pyr PTS | Lactose [extracellular] + Phosphoenolpyruvate [cytoplasm] → Lactose 6-phosphate [cytoplasm] + Pyruvate [cytoplasm] | several | 2.8.3.1 | LRHMDP3_RS08990 or LRHMDP3_RS03030 or LRHMDP3_RS03020 or LRHMDP3_RS09000 or LRHMDP3_RS08990 or LRHMDP3_RS03030 | -
L-cysteate transport via ABC system | L-cysteate(1-) [extracellular] + ATP [cytoplasm] + H2O [cytoplasm] → L-cysteate(1-) [cytoplasm] + ADP [cytoplasm] + H+ [cytoplasm] + phosphate [cytoplasm] | several | - | LRHMDP3_RS02595 and unknown gene and LRHMDP3_RS02600 | -
L-leucine transport via ABC system | ATP [cytoplasm] + H2O [cytoplasm] + L-leucine [extracellular] → ADP [cytoplasm] + H+ [cytoplasm] + L-leucine [cytoplasm] + phosphate [cytoplasm] | several | - | 1203259.4.2286_22.peg or 1203259.4.2287_23.peg or 1203259.4.2288_26.peg or 1203259.4.2289_25.peg or 1203259.4.2290_24.peg | -
L-leucine reversible transport via proton symport | H+ [extracellular] + L-leucine [extracellular] ⇌ H+ [cytoplasm] + L-leucine [cytoplasm] | several | - | LRHMDP3_RS01515 or LRHMDP3_RS08710 | -
Transport of L-Leucine via Sodium Symport | L-leucine [extracellular] + Sodium [extracellular] → L-leucine [cytoplasm] + Sodium [cytoplasm] | several | - | 1203259.4.1006_27.peg or 1203259.4.2643_27.peg | -
beta-glucuronidase reaction product export Losartan-E3174/ losartan-M6 | Losartan-E3174/ losartan-M6 [cytoplasm] → Losartan-E3174/ losartan-M6 [extracellular] | several | - | - | -
Glucuronate transport in via proton symport Losartan-N1-glucuronide | H+ [extracellular] + Losartan-N1-glucuronide [extracellular] → H+ [cytoplasm] + Losartan-N1-glucuronide [cytoplasm] | several | - | - | -
Glucuronate transport in via proton symport Losartan-M4 (glucuronide derivative) | H+ [extracellular] + Losartan-M4 (glucuronide derivative) [extracellular] → H+ [cytoplasm] + Losartan-M4 (glucuronide derivative) [cytoplasm] | several | - | - | -
Glucuronate transport in via proton symport Losartan-N2-glucuronide / Losartan-M7 | H+ [extracellular] + Losartan-N2-glucuronide / Losartan-M7 [extracellular] → H+ [cytoplasm] + Losartan-N2-glucuronide / Losartan-M7 [cytoplasm] | several | - | - | -
beta-glucuronidase reaction product export Losartan | Losartan [cytoplasm] → Losartan [extracellular] | several | - | - | -
L-lysine reversible transport via proton symport | H+ [extracellular] + L-lysine [extracellular] ⇌ H+ [cytoplasm] + L-lysine [cytoplasm] | several | - | 1203259.4.1073_25.peg | -
L-Lactate Reversible Transport via Proton Symport | H+ [extracellular] + L-lactate [extracellular] ⇌ H+ [cytoplasm] + L-lactate [cytoplasm] | several | - | - | -
maltohexaose transport via ABC system | ATP [cytoplasm] + H2O [cytoplasm] + Maltohexaose [extracellular] → ADP [cytoplasm] + H+ [cytoplasm] + Maltohexaose [cytoplasm] + phosphate [cytoplasm] | several | - | LRHMDP3_RS06880 | -
Maltotriose transport via ABC system | ATP [cytoplasm] + H2O [cytoplasm] + maltotriose [extracellular] → ADP [cytoplasm] + H+ [cytoplasm] + maltotriose [cytoplasm] + phosphate [cytoplasm] | several | 3.6.3 | LRHMDP3_RS06880 and unknown genes | -
maltose transport via ABC system | ATP [cytoplasm] + H2O [cytoplasm] + Maltose [extracellular] → ADP [cytoplasm] + H+ [cytoplasm] + Maltose [cytoplasm] + phosphate [cytoplasm] | several | 3.6.3.19 | LRHMDP3_RS06880 or LRHMDP3_RS06880 | -
maltose transport via PEP:Pyr PTS | Maltose [extracellular] + Phosphoenolpyruvate [cytoplasm] → Maltose 6-phosphate [cytoplasm] + Pyruvate [cytoplasm] | several | - | (LRHMDP3_RS07730 or LRHMDP3_RS07710) and (LRHMDP3_RS07710 or LRHMDP3_RS07730) and LRHMDP3_RS01760 and unknown gene | -
mannotriose transport via ABC transporter | ATP [cytoplasm] + H2O [cytoplasm] + mannotriose (beta-1,4) [extracellular] → ADP [cytoplasm] + H+ [cytoplasm] + mannotriose (beta-1,4) [cytoplasm] + phosphate [cytoplasm] | several | - | - | -
D-mannose transport via PEP:Pyr PTS | D-Mannose [extracellular] + Phosphoenolpyruvate [cytoplasm] → D-Mannose 6-phosphate [cytoplasm] + Pyruvate [cytoplasm] | several | - | LRHMDP3_RS08345 or (unknown gene and (LRHMDP3_RS05415 or LRHMDP3_RS08355 or LRHMDP3_RS05485 or LRHMDP3_RS05445) and (LRHMDP3_RS08350 or LRHMDP3_RS07450) and LRHMDP3_RS01760 and (LRHMDP3_RS05415 or LRHMDP3_RS05445 or LRHMDP3_RS0113535 or LRHMDP3_RS05210 or LRHMDP3_RS08355)) | -
Glucuronate transport in via proton symport Midazolam-glucuronide | H+ [extracellular] + Midazolam-Glucuronide [extracellular] → H+ [cytoplasm] + Midazolam-Glucuronide [cytoplasm] | several | - | - | -
Glucuronate transport in via proton symport Midazolam Glucuronide | H+ [extracellular] + Midazolam Glucuronide [extracellular] → H+ [cytoplasm] + Midazolam Glucuronide [cytoplasm] | several | - | - | -
beta-glucuronidase reaction product export Midazolam | Midazolam [cytoplasm] → Midazolam [extracellular] | several | - | - | -
Melibiose transport in via symport, reversible | H+ [extracellular] + Melibiose [extracellular] ⇌ H+ [cytoplasm] + Melibiose [cytoplasm] | several | - | LRHMDP3_RS00720 | -
L-methionyl-L-alanine transport via ABC system | ATP [cytoplasm] + H2O [cytoplasm] + L-methionyl-L-alanine [extracellular] → ADP [cytoplasm] + H+ [cytoplasm] + L-methionyl-L-alanine [cytoplasm] + phosphate [cytoplasm] | several | - | LRHMDP3_RS03255 or LRHMDP3_RS12520 or LRHMDP3_RS04435 or LRHMDP3_RS03245 or LRHMDP3_RS04450 or LRHMDP3_RS12510 or LRHMDP3_RS03250 or LRHMDP3_RS12525 or LRHMDP3_RS04440 or LRHMDP3_RS03235 or LRHMDP3_RS10930 or LRHMDP3_RS04460 or LRHMDP3_RS03230 or LRHMDP3_RS08210 or LRHMDP3_RS09700 or LRHMDP3_RS02840 or LRHMDP3_RS12505 | -
D-methionine transport via ABC system | ATP [cytoplasm] + H2O [cytoplasm] + D-Methionine [extracellular] → ADP [cytoplasm] + H+ [cytoplasm] + D-Methionine [cytoplasm] + phosphate [cytoplasm] | several | - | (WP_005716234.1 or LRHMDP3_RS10800 or LRHMDP3_RS10630 or LRHMDP3_RS10795 or WP_005716233.1) and LRHMDP3_RS10810 and unknown gene | -
L-methionine S-oxide transport via ABC system | ATP [cytoplasm] + H2O [cytoplasm] + L-Methionine Sulfoxide [extracellular] → ADP [cytoplasm] + H+ [cytoplasm] + L-Methionine Sulfoxide [cytoplasm] + phosphate [cytoplasm] | several | - | (LRHMDP3_RS10800 or LRHMDP3_RS10630 or WP_005716234.1 or WP_005716233.1 or LRHMDP3_RS10795) and LRHMDP3_RS10810 and unknown gene | -
L-methionine R-oxide transport via ABC system | ATP [cytoplasm] + H2O [cytoplasm] + L-methionine-R-sulfoxide [extracellular] → ADP [cytoplasm] + H+ [cytoplasm] + L-methionine-R-sulfoxide [cytoplasm] + phosphate [cytoplasm] | several | - | unknown gene and LRHMDP3_RS10810 and (WP_005716233.1 or LRHMDP3_RS10795 or WP_005716234.1 or LRHMDP3_RS10630 or LRHMDP3_RS10800) | -
L-methionine transport via ABC system | ATP [cytoplasm] + H2O [cytoplasm] + L-methionine [extracellular] → ADP [cytoplasm] + H+ [cytoplasm] + L-methionine [cytoplasm] + phosphate [cytoplasm] | several | - | 1203259.4.1745_26.peg or 1203259.4.1746_27.peg or 1203259.4.1747_28.peg or 1203259.4.522_24.peg or 1203259.4.523_23.peg or 1203259.4.524_25.peg or 1203259.4.525_25.peg or 1203259.4.564_25.peg or 1203259.4.898_23.peg | -
Glucuronate transport in via proton symport Misonidazole Glucuronide | H+ [extracellular] + Misonidazole Glucuronide [extracellular] → H+ [cytoplasm] + Misonidazole Glucuronide [cytoplasm] | several | - | - | -
beta-glucuronidase reaction product export Misonidazole | Misonidazole [cytoplasm] → Misonidazole [extracellular] | several | - | - | -
Menaquinone secretion (menaquinone 7) | Menaquinone 7 [extracellular] → Menaquinone 7 [cytoplasm] | several | - | - | -
mannitol transport via PEP:Pyr PTS | D-Mannitol [extracellular] + Phosphoenolpyruvate [cytoplasm] → D-Mannitol 1-phosphate [cytoplasm] + Pyruvate [cytoplasm] | several | - | LRHMDP3_RS01760 and (LRHMDP3_RS10145 or LRHMDP3_RS02045) and LRHMDP3_RS02035 and unknown gene and LRHMDP3_RS02035 | -
manganese transport via ABC system | ATP [cytoplasm] + H2O [cytoplasm] + Mn2+ [extracellular] → ADP [cytoplasm] + H+ [cytoplasm] + Mn2+ [cytoplasm] + phosphate [cytoplasm] | several | 3.6.3.35 | LRHMDP3_RS02525 and unknown gene and LRHMDP3_RS02515 and LRHMDP3_RS02520 | -

Subsystem: Transport, extracellular